# Carbon metabolism - Hypericibacter terrae
KEGG pathway htq01200
Organism: Hypericibacter terrae (Prokaryotes > Bacteria > Alphaproteobacteria > Hypericibacter)
The steps and any description are KEGG's general ones. This genome's genes are matched to them by orthology.
Class: Pathway map

Pentose phosphate pathway (Pentose phosphate cycle) (module M00004, complete in this genome)
1) beta-D-Glucose 6-phosphate => D-Glucono-1,5-lactone 6-phosphate. beta-D-Glucose 6-phosphate + NADP+ <=> D-Glucono-1,5-lactone 6-phosphate + NADPH + H+ (R02736, EC 1.1.1.363, 1.1.1.49). Catalysed by glucose-6-phosphate 1-dehydrogenase: zwf (FRZ44_15100). Alternatively: beta-D-Glucose 6-phosphate + NAD+ <=> D-Glucono-1,5-lactone 6-phosphate + NADH + H+ (R10907, EC 1.1.1.363). Catalysed by glucose-6-phosphate 1-dehydrogenase: zwf.
2) D-Glucono-1,5-lactone 6-phosphate => 6-Phospho-D-gluconate. D-Glucono-1,5-lactone 6-phosphate + H2O <=> 6-Phospho-D-gluconate (R02035, EC 3.1.1.31). Catalysed by 6-phosphogluconolactonase: FRZ44_15130.
3) 6-Phospho-D-gluconate => D-Ribulose 5-phosphate. 6-Phospho-D-gluconate + NADP+ <=> D-Ribulose 5-phosphate + CO2 + NADPH + H+ (R01528, EC 1.1.1.44). Catalysed by 6-phosphogluconate dehydrogenase: gnd (FRZ44_15090). Alternatively: 6-Phospho-D-gluconate + NAD+ <=> D-Ribulose 5-phosphate + CO2 + NADH + H+ (R10221, EC 1.1.1.343). Catalysed by 6-phosphogluconate dehydrogenase: gnd.
4) D-Ribulose 5-phosphate <=> D-Xylulose 5-phosphate (R01529, EC 5.1.3.1). Catalysed by ribulose-phosphate 3-epimerase: FRZ44_53020.
5) From the product of step 3: D-Ribulose 5-phosphate <=> D-Ribose 5-phosphate. D-Ribose 5-phosphate <=> D-Ribulose 5-phosphate (R01056, EC 5.3.1.6). Catalysed by ribose 5-phosphate isomerase A: rpiA (FRZ44_15140); ribose 5-phosphate isomerase B: FRZ44_20570.
6) D-Ribose 5-phosphate + D-Xylulose 5-phosphate <=> Sedoheptulose 7-phosphate + D-Glyceraldehyde 3-phosphate. Sedoheptulose 7-phosphate + D-Glyceraldehyde 3-phosphate <=> D-Ribose 5-phosphate + D-Xylulose 5-phosphate (R01641, EC 2.2.1.1). Catalysed by transketolase: FRZ44_03500, FRZ44_03510, tkt (FRZ44_15070), FRZ44_41330.
7) Sedoheptulose 7-phosphate + D-Glyceraldehyde 3-phosphate <=> D-Erythrose 4-phosphate + D-Fructose 6-phosphate (R08575, EC 2.2.1.2). Catalysed by transaldolase: FRZ44_03360, tal (FRZ44_48600); transaldolase / glucose-6-phosphate isomerase: FRZ44_15080.
8) D-Erythrose 4-phosphate + D-Xylulose 5-phosphate <=> D-Fructose 6-phosphate + D-Glyceraldehyde 3-phosphate. D-Fructose 6-phosphate + D-Glyceraldehyde 3-phosphate <=> D-Erythrose 4-phosphate + D-Xylulose 5-phosphate (R01067, EC 2.2.1.1). Catalysed by transketolase: FRZ44_03500, FRZ44_03510, tkt, FRZ44_41330.
9) D-Fructose 6-phosphate <=> alpha-D-Glucose 6-phosphate. alpha-D-Glucose 6-phosphate <=> D-Fructose 6-phosphate (R13199, EC 5.3.1.9). Catalysed by glucose-6-phosphate isomerase: pgi (FRZ44_12490); transaldolase / glucose-6-phosphate isomerase: FRZ44_15080.
10) alpha-D-Glucose 6-phosphate <=> beta-D-Glucose 6-phosphate (R02739, EC 5.3.1.9). Catalysed by glucose-6-phosphate isomerase: pgi; transaldolase / glucose-6-phosphate isomerase: FRZ44_15080.

Glycolysis (Embden-Meyerhof pathway), glucose => pyruvate (module M00001, complete in this genome)
1) alpha-D-Glucose => alpha-D-Glucose 6-phosphate. ATP + alpha-D-Glucose <=> ADP + alpha-D-Glucose 6-phosphate (R01786, EC 2.7.1.2). Catalysed by glucokinase: glk (FRZ44_19360); glucokinase: FRZ44_21740. Alternatively: Polyphosphate + alpha-D-Glucose <=> Polyphosphate + alpha-D-Glucose 6-phosphate (R02189, EC 2.7.1.63). Catalysed by polyphosphate glucokinase: FRZ44_15150.
2) alpha-D-Glucose 6-phosphate <=> D-Fructose 6-phosphate. Reaction R13199 (pgi, FRZ44_15080), as in step 9 of module M00004.
3) D-Fructose 6-phosphate => D-Fructose 1,6-bisphosphate. ATP + D-Fructose 6-phosphate <=> ADP + D-Fructose 1,6-bisphosphate (R00756, EC 2.7.1.11). Catalysed by ATP-dependent phosphofructokinase / diphosphate-dependent phosphofructokinase: pfkA (FRZ44_41640).
4) D-Fructose 1,6-bisphosphate <=> Glycerone phosphate + D-Glyceraldehyde 3-phosphate (R01068, EC 4.1.2.13). Catalysed by fructose-bisphosphate aldolase, class I: FRZ44_52700; fructose-bisphosphate aldolase, class I: FRZ44_41390; fructose-bisphosphate aldolase / 2-amino-3,7-dideoxy-D-threo-hept-6-ulosonate synthase: FRZ44_21680.
5) Glycerone phosphate <=> D-Glyceraldehyde 3-phosphate. D-Glyceraldehyde 3-phosphate <=> Glycerone phosphate (R01015, EC 5.3.1.1). Catalysed by triosephosphate isomerase (TIM): tpiA (FRZ44_24880).
6) D-Glyceraldehyde 3-phosphate <=> 3-Phospho-D-glyceroyl phosphate. D-Glyceraldehyde 3-phosphate + Orthophosphate + NAD+ <=> 3-Phospho-D-glyceroyl phosphate + NADH + H+ (R01061, EC 1.2.1.12). Catalysed by glyceraldehyde 3-phosphate dehydrogenase (phosphorylating): gapB (FRZ44_41340).
7) 3-Phospho-D-glyceroyl phosphate <=> 3-Phospho-D-glycerate. ATP + 3-Phospho-D-glycerate <=> ADP + 3-Phospho-D-glyceroyl phosphate (R01512, EC 2.7.2.3). Catalysed by phosphoglycerate kinase: pgk (FRZ44_49330).
8) 3-Phospho-D-glycerate <=> 2-Phospho-D-glycerate. 2-Phospho-D-glycerate <=> 3-Phospho-D-glycerate (R01518, EC 5.4.2.12). Catalysed by 2,3-bisphosphoglycerate-independent phosphoglycerate mutase: gpmI (FRZ44_48460).
9) 2-Phospho-D-glycerate <=> Phosphoenolpyruvate. 2-Phospho-D-glycerate <=> Phosphoenolpyruvate + H2O (R00658, EC 4.2.1.11). Catalysed by enolase 1/2/3: eno (FRZ44_17610), eno (FRZ44_24950).
10) Phosphoenolpyruvate => Pyruvate. ATP + Pyruvate <=> ADP + Phosphoenolpyruvate (R00200, EC 2.7.1.40). Catalysed by pyruvate kinase: FRZ44_42060.

Citrate cycle (TCA cycle, Krebs cycle) (module M00009, complete in this genome)
1) Acetyl-CoA + Oxaloacetate <=> Citrate. Citrate + CoA <=> Acetyl-CoA + H2O + Oxaloacetate (R00351, EC 2.3.3.1). Catalysed by citrate synthase: FRZ44_24650.
2) Citrate => Isocitrate. Citrate <=> cis-Aconitate + H2O (R01325, EC 4.2.1.3). Catalysed by aconitate hydratase: FRZ44_50290. Then: Isocitrate <=> cis-Aconitate + H2O (R01900, EC 4.2.1.3). Catalysed by aconitate hydratase: FRZ44_50290. Alternatively: Citrate <=> Isocitrate (R01324, EC 4.2.1.3). Catalysed by aconitate hydratase: FRZ44_50290.
3) Isocitrate => 2-Oxoglutarate. Isocitrate + NADP+ <=> Oxalosuccinate + NADPH + H+ (R01899, EC 1.1.1.42). Catalysed by isocitrate dehydrogenase: FRZ44_35110. Then: Oxalosuccinate <=> 2-Oxoglutarate + CO2 (R00268, EC 1.1.1.42). Catalysed by isocitrate dehydrogenase: FRZ44_35110. Alternatively: Isocitrate + NADP+ <=> 2-Oxoglutarate + CO2 + NADPH + H+ (R00267, EC 1.1.1.42). Catalysed by isocitrate dehydrogenase: FRZ44_35110.
4) 2-Oxoglutarate + Enzyme N6-(lipoyl)lysine => [Dihydrolipoyllysine-residue succinyltransferase] S-succinyldihydrolipoyllysine. 2-Oxoglutarate + Thiamin diphosphate <=> 3-Carboxy-1-hydroxypropyl-ThPP + CO2 (R00621, EC 1.2.4.2). Catalysed by 2-oxoglutarate dehydrogenase E1 component: sucA (FRZ44_48700). Then: 3-Carboxy-1-hydroxypropyl-ThPP + Enzyme N6-(lipoyl)lysine <=> [Dihydrolipoyllysine-residue succinyltransferase] S-succinyldihydrolipoyllysine + Thiamin diphosphate (R03316, EC 1.2.4.2). Catalysed by 2-oxoglutarate dehydrogenase E1 component: sucA. Alternatively: 2-Oxoglutarate + Enzyme N6-(lipoyl)lysine <=> [Dihydrolipoyllysine-residue succinyltransferase] S-succinyldihydrolipoyllysine + CO2 (R01700, EC 1.2.4.2). Catalysed by 2-oxoglutarate dehydrogenase E1 component: sucA.
5) [Dihydrolipoyllysine-residue succinyltransferase] S-succinyldihydrolipoyllysine => Succinyl-CoA + Enzyme N6-(dihydrolipoyl)lysine. Succinyl-CoA + Enzyme N6-(dihydrolipoyl)lysine <=> CoA + [Dihydrolipoyllysine-residue succinyltransferase] S-succinyldihydrolipoyllysine (R02570, EC 2.3.1.61). Catalysed by 2-oxoglutarate dehydrogenase E2 component (dihydrolipoamide succinyltransferase): sucB (FRZ44_48690).
6) Enzyme N6-(dihydrolipoyl)lysine => Enzyme N6-(lipoyl)lysine. Enzyme N6-(dihydrolipoyl)lysine + NAD+ <=> Enzyme N6-(lipoyl)lysine + NADH + H+ (R07618, EC 1.8.1.4). Catalysed by dihydrolipoyl dehydrogenase: FRZ44_25360, lpdA (FRZ44_48670).
7) Succinyl-CoA <=> Succinate. ATP + Succinate + CoA <=> ADP + Orthophosphate + Succinyl-CoA (R00405, EC 6.2.1.5). Catalysed by succinyl-CoA synthetase alpha subunit: FRZ44_32310, FRZ44_48710; succinyl-CoA synthetase beta subunit: sucC (FRZ44_32320), sucC (FRZ44_48720).
8) Succinate <=> Fumarate. Quinone + Succinate <=> Hydroquinone + Fumarate (R02164, EC 1.3.5.1). Catalysed by succinate dehydrogenase flavoprotein subunit: sdhA (FRZ44_48870); succinate dehydrogenase iron-sulfur subunit: FRZ44_33230, sdhB (FRZ44_48800); succinate dehydrogenase cytochrome b subunit: FRZ44_33240, sdhC (FRZ44_48890); succinate dehydrogenase membrane anchor subunit: FRZ44_33250, FRZ44_48880.
9) Fumarate <=> (S)-Malate. (S)-Malate <=> Fumarate + H2O (R01082, EC 4.2.1.2). Catalysed by fumarate hydratase, class II: fumC (FRZ44_11810).
10) (S)-Malate <=> Oxaloacetate. (S)-Malate + NAD+ <=> Oxaloacetate + NADH + H+ (R00342, EC 1.1.1.37). Catalysed by malate dehydrogenase: mdh (FRZ44_48730).

Glycine cleavage system (module M00621, complete in this genome)
1) Glycine + Lipoylprotein <=> [Protein]-S8-aminomethyldihydrolipoyllysine + CO2 (R03425, EC 1.4.4.2). Catalysed by glycine cleavage system P protein (glycine dehydrogenase) subunit 1: gcvPA (FRZ44_08010); glycine cleavage system P protein (glycine dehydrogenase) subunit 2: FRZ44_08030.
2) [Protein]-S8-aminomethyldihydrolipoyllysine + Tetrahydrofolate <=> Dihydrolipoylprotein + 5,10-Methylenetetrahydrofolate + Ammonia (R04125, EC 2.1.2.10). Catalysed by glycine cleavage system T protein (aminomethyltransferase): FRZ44_07990, FRZ44_15540, FRZ44_22590.
3) Dihydrolipoylprotein => Lipoylprotein. Dihydrolipoylprotein + NAD+ <=> Lipoylprotein + NADH + H+ (R03815, EC 1.8.1.4). Catalysed by dihydrolipoyl dehydrogenase: FRZ44_25360, lpdA.
4) From the substrate of step 2: Glycine + Tetrahydrofolate => Ammonia + 5,10-Methylenetetrahydrofolate. Glycine + Tetrahydrofolate + NAD+ <=> 5,10-Methylenetetrahydrofolate + Ammonia + CO2 + NADH + H+ (R01221, EC 1.4.1.27). Catalysed by glycine cleavage system P protein (glycine dehydrogenase) subunit 1: gcvPA; glycine cleavage system P protein (glycine dehydrogenase) subunit 2: FRZ44_08030; dihydrolipoyl dehydrogenase: FRZ44_25360, lpdA; glycine cleavage system T protein (aminomethyltransferase): FRZ44_07990, FRZ44_15540, FRZ44_22590; glycine cleavage system H protein: gcvH (FRZ44_08000).

Serine biosynthesis, glycerate-3P => serine (module M00020, complete in this genome)
1) 3-Phospho-D-glycerate => 3-Phosphonooxypyruvate. 3-Phospho-D-glycerate + NAD+ <=> 3-Phosphonooxypyruvate + NADH + H+ (R01513, EC 1.1.1.95). Catalysed by D-3-phosphoglycerate dehydrogenase / 2-oxoglutarate reductase: FRZ44_17620, serA (FRZ44_51750).
2) 3-Phosphonooxypyruvate => O-Phospho-L-serine. O-Phospho-L-serine + 2-Oxoglutarate <=> 3-Phosphonooxypyruvate + L-Glutamate (R04173, EC 2.6.1.52). Catalysed by phosphoserine aminotransferase: FRZ44_51760.
3) O-Phospho-L-serine => L-Serine. O-Phospho-L-serine + H2O <=> L-Serine + Orthophosphate (R00582, EC 3.1.3.3). Catalysed by phosphoserine phosphatase: serB (FRZ44_51770).

Propanoyl-CoA metabolism, propanoyl-CoA => succinyl-CoA (module M00741, complete in this genome)
1) Propanoyl-CoA => (S)-Methylmalonyl-CoA. ATP + Propanoyl-CoA + HCO3- <=> ADP + Orthophosphate + (S)-Methylmalonyl-CoA (R01859, EC 6.4.1.3). Catalysed by propionyl-CoA carboxylase alpha subunit: FRZ44_29070; propionyl-CoA carboxylase beta subunit: FRZ44_29090.
2) (S)-Methylmalonyl-CoA => (R)-Methylmalonyl-CoA. (R)-Methylmalonyl-CoA <=> (S)-Methylmalonyl-CoA (R02765, EC 5.1.99.1). Catalysed by methylmalonyl-CoA/ethylmalonyl-CoA epimerase: FRZ44_24370.
3) (R)-Methylmalonyl-CoA <=> Succinyl-CoA (R00833, EC 5.4.99.2). Catalysed by methylmalonyl-CoA mutase: FRZ44_45170.

Cysteine biosynthesis, serine => cysteine (module M00021, complete in this genome)
1) L-Serine => O-Acetyl-L-serine. L-Serine + Acetyl-CoA <=> O-Acetyl-L-serine + CoA (R00586, EC 2.3.1.30). Catalysed by serine O-acetyltransferase: FRZ44_14820, FRZ44_35690.
2) O-Acetyl-L-serine + Hydrogen sulfide => L-Cysteine. O-Acetyl-L-serine + Hydrogen sulfide <=> L-Cysteine + Acetate (R00897, EC 2.5.1.47). Catalysed by cysteine synthase: cysK (FRZ44_15210), cysK2 (FRZ44_23390), FRZ44_53900.

CAM (Crassulacean acid metabolism), light (module M00169, complete in this genome)
1) (S)-Malate <=> Pyruvate + CO2. (S)-Malate + NADP+ <=> Pyruvate + CO2 + NADPH + H+ (R00216, EC 1.1.1.40). Catalysed by malate dehydrogenase (oxaloacetate-decarboxylating)(NADP+): maeB (FRZ44_29030), FRZ44_50950.
2) Pyruvate => Phosphoenolpyruvate. ATP + Pyruvate + Orthophosphate <=> AMP + Phosphoenolpyruvate + Diphosphate (R00206, EC 2.7.9.1). Catalysed by pyruvate, orthophosphate dikinase: FRZ44_13190.

Ethylmalonyl pathway (module M00373, partly present)
1) Acetyl-CoA <=> Acetoacetyl-CoA. 2 Acetyl-CoA <=> CoA + Acetoacetyl-CoA (R00238, EC 2.3.1.9). Catalysed by acetyl-CoA C-acetyltransferase: phbA (FRZ44_06190), FRZ44_29890, yfcY (FRZ44_42340), atoB (FRZ44_46770), FRZ44_52860.
2) Acetoacetyl-CoA <=> (R)-3-Hydroxybutanoyl-CoA. (R)-3-Hydroxybutanoyl-CoA + NADP+ <=> Acetoacetyl-CoA + NADPH + H+ (R01977, EC 1.1.1.36). Catalysed by acetoacetyl-CoA reductase: FRZ44_46760.
3) (R)-3-Hydroxybutanoyl-CoA <=> Crotonoyl-CoA. (R)-3-Hydroxybutanoyl-CoA <=> Crotonoyl-CoA + H2O (R03027, EC 4.2.1.55). Catalysed by 3-hydroxybutyryl-CoA dehydratase: phaJ (FRZ44_06890).
4) Crotonoyl-CoA => (2S)-Ethylmalonyl-CoA. (2S)-Ethylmalonyl-CoA + NADP+ <=> Crotonoyl-CoA + CO2 + NADPH + H+ (R09291, EC 1.3.1.85). Catalysed by crotonyl-CoA carboxylase/reductase: FRZ44_46290.
5) (2S)-Ethylmalonyl-CoA <=> (2R)-Ethylmalonyl-CoA (R09979, EC 5.1.99.1). Catalysed by methylmalonyl-CoA/ethylmalonyl-CoA epimerase: FRZ44_24370.
6) (2R)-Ethylmalonyl-CoA <=> (2S)-Methylsuccinyl-CoA (R09292, EC 5.4.99.63). Catalysed by ethylmalonyl-CoA mutase: FRZ44_46210.
7) (2S)-Methylsuccinyl-CoA => 2-Methylfumaryl-CoA. (2S)-Methylsuccinyl-CoA + Electron-transferring flavoprotein <=> 2-Methylfumaryl-CoA + Reduced electron-transferring flavoprotein (R09293, EC 1.3.8.12). Catalysed by (2S)-methylsuccinyl-CoA dehydrogenase: FRZ44_46300.
8) 2-Methylfumaryl-CoA <=> L-erythro-3-Methylmalyl-CoA. L-erythro-3-Methylmalyl-CoA <=> 2-Methylfumaryl-CoA + H2O (R05076, EC 4.2.1.148). Catalysed by 2-methylfumaryl-CoA hydratase: mch (FRZ44_48910).
9) L-erythro-3-Methylmalyl-CoA <=> Propanoyl-CoA + Glyoxylate. Propanoyl-CoA + Glyoxylate <=> L-erythro-3-Methylmalyl-CoA (R00934, EC 4.1.3.24). Catalysed by malyl-CoA/(S)-citramalyl-CoA lyase: FRZ44_44960.
10) Glyoxylate <=> L-Malyl-CoA. L-Malyl-CoA <=> Acetyl-CoA + Glyoxylate (R00473, EC 4.1.3.24). Catalysed by malyl-CoA/(S)-citramalyl-CoA lyase: FRZ44_44960.
11) L-Malyl-CoA => (S)-Malate. Reaction R10612. No gene is listed for this step.
12) From the product of step 9: Propanoyl-CoA => (S)-Methylmalonyl-CoA. Reaction R01859 (FRZ44_29070, FRZ44_29090), as in step 1 of module M00741.
13) (S)-Methylmalonyl-CoA => (R)-Methylmalonyl-CoA. Reaction R02765 (FRZ44_24370), as in step 2 of module M00741.
14) (R)-Methylmalonyl-CoA => Succinyl-CoA. Reaction R00833 (FRZ44_45170), as in step 3 of module M00741.

Reductive pentose phosphate cycle (Calvin cycle) (module M00165, partly present)
1) CO2 + D-Ribulose 1,5-bisphosphate => 3-Phospho-D-glycerate. Reaction R00024. No gene is listed for this step.
2) 3-Phospho-D-glycerate <=> 3-Phospho-D-glyceroyl phosphate. Reaction R01512 (pgk), as in step 7 of module M00001.
3) 3-Phospho-D-glyceroyl phosphate <=> D-Glyceraldehyde 3-phosphate. Reaction R01061 (gapB), as in step 6 of module M00001.
4) D-Glyceraldehyde 3-phosphate <=> Glycerone phosphate. Reaction R01015 (tpiA), as in step 5 of module M00001.
5) D-Glyceraldehyde 3-phosphate + Glycerone phosphate <=> D-Fructose 1,6-bisphosphate. Reaction R01068 (FRZ44_52700, FRZ44_41390, FRZ44_21680), as in step 4 of module M00001.
6) D-Fructose 1,6-bisphosphate => D-Fructose 6-phosphate. D-Fructose 1,6-bisphosphate + H2O <=> D-Fructose 6-phosphate + Orthophosphate (R00762, EC 3.1.3.11). Catalysed by fructose-1,6-bisphosphatase II / sedoheptulose-1,7-bisphosphatase: gplX (FRZ44_21230).
7) D-Fructose 6-phosphate + D-Glyceraldehyde 3-phosphate <=> D-Erythrose 4-phosphate + D-Xylulose 5-phosphate. Reaction R01067 (FRZ44_03500, FRZ44_03510, tkt, FRZ44_41330), as in step 8 of module M00004.
8) D-Erythrose 4-phosphate + Glycerone phosphate => Sedoheptulose 1,7-bisphosphate. Sedoheptulose 1,7-bisphosphate <=> Glycerone phosphate + D-Erythrose 4-phosphate (R01829, EC 4.1.2.13). Catalysed by fructose-bisphosphate aldolase, class I: FRZ44_52700; fructose-bisphosphate aldolase, class I: FRZ44_41390.
9) From the product of step 7: D-Erythrose 4-phosphate + D-Fructose 6-phosphate <=> Sedoheptulose 7-phosphate + D-Glyceraldehyde 3-phosphate. Reaction R08575 (FRZ44_03360, tal, FRZ44_15080), as in step 7 of module M00004.
10) From the product of step 8: Sedoheptulose 1,7-bisphosphate => Sedoheptulose 7-phosphate. Sedoheptulose 1,7-bisphosphate + H2O <=> Sedoheptulose 7-phosphate + Orthophosphate (R01845, EC 3.1.3.11, 3.1.3.37). Catalysed by fructose-1,6-bisphosphatase II / sedoheptulose-1,7-bisphosphatase: gplX.
11) Sedoheptulose 7-phosphate + D-Glyceraldehyde 3-phosphate <=> D-Ribose 5-phosphate + D-Xylulose 5-phosphate. Reaction R01641 (FRZ44_03500, FRZ44_03510, tkt, FRZ44_41330), as in step 6 of module M00004.
12) D-Ribose 5-phosphate <=> D-Ribulose 5-phosphate. Reaction R01056 (rpiA, FRZ44_20570), as in step 5 of module M00004.
13) From the product of step 11: D-Xylulose 5-phosphate <=> D-Ribulose 5-phosphate. Reaction R01529 (FRZ44_53020), as in step 4 of module M00004.
14) D-Ribulose 5-phosphate => D-Ribulose 1,5-bisphosphate. Reaction R01523. No gene is listed for this step.

3-Hydroxypropionate bi-cycle (module M00376, partly present)
1) Acetyl-CoA => Malonyl-CoA. ATP + Acetyl-CoA + HCO3- <=> ADP + Orthophosphate + Malonyl-CoA (R00742, EC 6.4.1.2). Catalysed by acetyl-CoA carboxylase, biotin carboxylase subunit: FRZ44_14590; acetyl-CoA carboxylase carboxyl transferase subunit alpha: accA (FRZ44_44900); acetyl-CoA carboxylase biotin carboxyl carrier protein: FRZ44_06510, FRZ44_14600.
2) Malonyl-CoA => 3-Oxopropanoate. Reaction R00740. No gene is listed for this step.
3) 3-Oxopropanoate => 3-Hydroxypropanoate. Reaction R09289. No gene is listed for this step.
4) 3-Hydroxypropanoate => 3-Hydroxypropionyl-CoA. Reaction R09286. No gene is listed for this step.
5) 3-Hydroxypropionyl-CoA => Propenoyl-CoA. Reaction R03045. No gene is listed for this step.
6) Propenoyl-CoA => Propanoyl-CoA. Reaction R00919. No gene is listed for this step.
7) Propanoyl-CoA => (S)-Methylmalonyl-CoA. Reaction R01859 (FRZ44_29070, FRZ44_29090), as in step 1 of module M00741.
8) (S)-Methylmalonyl-CoA => (R)-Methylmalonyl-CoA. Reaction R02765 (FRZ44_24370), as in step 2 of module M00741.
9) (R)-Methylmalonyl-CoA => Succinyl-CoA. Reaction R00833 (FRZ44_45170), as in step 3 of module M00741.
10) Succinyl-CoA <=> Succinate. Reaction R00406. No gene is listed for this step.
11) Succinate <=> Fumarate. Reaction R02164 (sdhA, FRZ44_33230, sdhB, FRZ44_33240, sdhC, FRZ44_33250, FRZ44_48880), as in step 8 of module M00009.
12) Fumarate <=> (S)-Malate. Reaction R01082 (fumC), as in step 9 of module M00009.
13) (S)-Malate <=> L-Malyl-CoA. Reaction R00406. No gene is listed for this step.
14) L-Malyl-CoA <=> Acetyl-CoA + Glyoxylate. Reaction R00473 (FRZ44_44960), as in step 10 of module M00373.
15) From the product of step 6: Propanoyl-CoA <=> L-erythro-3-Methylmalyl-CoA. Reaction R00934 (FRZ44_44960), as in step 9 of module M00373.
16) L-erythro-3-Methylmalyl-CoA <=> 2-Methylfumaryl-CoA. Reaction R05076 (mch), as in step 8 of module M00373.
17) 2-Methylfumaryl-CoA => 3-Methylfumaryl-CoA. Reaction R09283. No gene is listed for this step.
18) 3-Methylfumaryl-CoA => (3S)-Citramalyl-CoA. 3-Methylfumaryl-CoA + H2O <=> (3S)-Citramalyl-CoA (R09282, EC 4.2.1.153). Catalysed by 3-methylfumaryl-CoA hydratase: FRZ44_08670.
19) (3S)-Citramalyl-CoA <=> Acetyl-CoA + Pyruvate (R00237, EC 4.1.3.25). Catalysed by malyl-CoA/(S)-citramalyl-CoA lyase: FRZ44_44960.

Formaldehyde assimilation, serine pathway (module M00346, partly present)
1) Glycine => L-Serine. 5,10-Methylenetetrahydrofolate + Glycine + H2O <=> Tetrahydrofolate + L-Serine (R00945, EC 2.1.2.1). Catalysed by glycine hydroxymethyltransferase: glyA2 (FRZ44_20580).
2) L-Serine => Hydroxypyruvate. L-Serine + Glyoxylate <=> Hydroxypyruvate + Glycine (R00588, EC 2.6.1.45). Catalysed by alanine-glyoxylate transaminase / serine-glyoxylate transaminase / serine-pyruvate transaminase: FRZ44_01660.
3) Hydroxypyruvate => D-Glycerate. Reaction R01388. No gene is listed for this step.
4) D-Glycerate => 2-Phospho-D-glycerate. D-Glycerate + ATP <=> 2-Phospho-D-glycerate + ADP (R08572, EC 2.7.1.165). Catalysed by glycerate 2-kinase: FRZ44_42050.
5) 2-Phospho-D-glycerate <=> Phosphoenolpyruvate. Reaction R00658 (eno), as in step 9 of module M00001.
6) Phosphoenolpyruvate => Oxaloacetate. Orthophosphate + Oxaloacetate <=> H2O + Phosphoenolpyruvate + CO2 (R00345, EC 4.1.1.31). Catalysed by phosphoenolpyruvate carboxylase: ppc (FRZ44_22230).
7) Oxaloacetate <=> (S)-Malate. Reaction R00342 (mdh), as in step 10 of module M00009.
8) (S)-Malate => L-Malyl-CoA. Reaction R01256. No gene is listed for this step.
9) L-Malyl-CoA <=> Glyoxylate. Reaction R00473 (FRZ44_44960), as in step 10 of module M00373.
10) Glyoxylate => Glycine. Reaction R00588 (FRZ44_01660), as in step 2 of module M00346.

Further reactions
* Crotonoyl-CoA <=> (S)-3-Hydroxybutanoyl-CoA. (S)-3-Hydroxybutanoyl-CoA <=> Crotonoyl-CoA + H2O (R03026, EC 4.2.1.150). Catalysed by short-chain-enoyl-CoA hydratase: FRZ44_27600, FRZ44_29880.
* (S)-3-Hydroxybutanoyl-CoA <=> Acetoacetyl-CoA. (S)-3-Hydroxybutanoyl-CoA + NAD+ <=> Acetoacetyl-CoA + NADH + H+ (R01975, EC 1.1.1.35). Catalysed by 3-hydroxyacyl-CoA dehydrogenase: FRZ44_49370.
* Hydrogen peroxide => Oxygen. 2 Hydrogen peroxide <=> Oxygen + 2 H2O (R00009, EC 1.11.1.6). Catalysed by catalase: katA (FRZ44_05130), FRZ44_33620.
* Glyoxylate + L-Glutamate => 2-Oxoglutarate + Glycine. Glycine + 2-Oxoglutarate <=> Glyoxylate + L-Glutamate (R00372, EC 2.6.1.44). Catalysed by alanine-glyoxylate transaminase / serine-glyoxylate transaminase / serine-pyruvate transaminase: FRZ44_01660.
* Glyoxylate => Glycine. L-Alanine + Glyoxylate <=> Pyruvate + Glycine (R00369, EC 2.6.1.44). Catalysed by alanine-glyoxylate transaminase / serine-glyoxylate transaminase / serine-pyruvate transaminase: FRZ44_01660.
* (S)-Malate <=> Pyruvate. (S)-Malate + NAD+ <=> Pyruvate + CO2 + NADH + H+ (R00214, EC 1.1.1.38). Catalysed by malate dehydrogenase (oxaloacetate-decarboxylating): maeA (FRZ44_40120), FRZ44_43810.
* Acetate <=> Acetyl phosphate. ATP + Acetate <=> ADP + Acetyl phosphate (R00315, EC 2.7.2.1). Catalysed by acetate kinase: ackA (FRZ44_11610).
* Acetate => Acetyl-CoA. ATP + Acetate + CoA <=> AMP + Diphosphate + Acetyl-CoA (R00235, EC 6.2.1.1). Catalysed by acetyl-CoA synthetase: FRZ44_17020, acsA (FRZ44_53100).
* Formate + Tetrahydrofolate => 10-Formyltetrahydrofolate. Tetrahydrofolate + Formate + ATP <=> ADP + Orthophosphate + 10-Formyltetrahydrofolate (R00943, EC 6.3.4.3). Catalysed by formate--tetrahydrofolate ligase: fhs (FRZ44_30240).
* 10-Formyltetrahydrofolate => 5,10-Methenyltetrahydrofolate. 5,10-Methenyltetrahydrofolate + H2O <=> 10-Formyltetrahydrofolate + H+ (R01655, EC 3.5.4.9). Catalysed by methylenetetrahydrofolate dehydrogenase (NADP+) / methenyltetrahydrofolate cyclohydrolase: folD (FRZ44_50460).
* 5,10-Methenyltetrahydrofolate => 5,10-Methylenetetrahydrofolate. 5,10-Methylenetetrahydrofolate + NADP+ <=> 5,10-Methenyltetrahydrofolate + NADPH (R01220, EC 1.5.1.5). Catalysed by methylenetetrahydrofolate dehydrogenase (NADP+) / methenyltetrahydrofolate cyclohydrolase: folD.
* 5,10-Methylenetetrahydrofolate => 5-Methyltetrahydrofolate. 5-Methyltetrahydrofolate + NAD+ <=> 5,10-Methylenetetrahydrofolate + NADH + H+ (R07168, EC 1.5.1.54). Catalysed by methylenetetrahydrofolate reductase (NADH): FRZ44_23970, FRZ44_48310.
* 3-Oxopropanoate => Acetyl-CoA. 3-Oxopropanoate + CoA + NAD+ <=> Acetyl-CoA + CO2 + NADH + H+ (R00705, EC 1.2.1.18, 1.2.1.27). Catalysed by malonate-semialdehyde dehydrogenase (acetylating) / methylmalonate-semialdehyde dehydrogenase: mmsA (FRZ44_12790), mmsA (FRZ44_18230).
* 3-Oxopropanoate => Acetyl-CoA. 3-Oxopropanoate + CoA + NADP+ <=> Acetyl-CoA + CO2 + NADPH + H+ (R00706, EC 1.2.1.18). Catalysed by malonate-semialdehyde dehydrogenase (acetylating) / methylmalonate-semialdehyde dehydrogenase: mmsA.
* Trimethylamine => 2-(Methylthio)ethanesulfonate. Trimethylamine + Coenzyme M <=> 2-(Methylthio)ethanesulfonate + Dimethylamine (R09124, EC 2.1.1.250). Catalysed by trimethylamine---corrinoid protein Co-methyltransferase: FRZ44_00890, FRZ44_06780, FRZ44_18490, FRZ44_28390, FRZ44_31330, FRZ44_31720, FRZ44_34960, FRZ44_36690, FRZ44_42270.
* D-Ribose 5-phosphate <=> 5-Phospho-alpha-D-ribose 1-diphosphate. ATP + D-Ribose 5-phosphate <=> AMP + 5-Phospho-alpha-D-ribose 1-diphosphate (R01049, EC 2.7.6.1). Catalysed by ribose-phosphate pyrophosphokinase: prsA (FRZ44_06330), prs (FRZ44_09530).
* Pyruvate => Acetyl-CoA. Pyruvate + CoA + NAD+ <=> Acetyl-CoA + CO2 + NADH + H+ (R00209, EC 1.2.1.104). Catalysed by pyruvate dehydrogenase E1 component subunit alpha: pdhA (FRZ44_17030), pdhA (FRZ44_25400); pyruvate dehydrogenase E1 component subunit beta: pdhB (FRZ44_25390); pyruvate dehydrogenase E1 component: FRZ44_22630; dihydrolipoyl dehydrogenase: FRZ44_25360, lpdA; pyruvate dehydrogenase E2 component (dihydrolipoyllysine-residue acetyltransferase): FRZ44_17050, FRZ44_25380.
* Succinate semialdehyde <=> 4-Hydroxybutanoic acid. 4-Hydroxybutanoic acid + NAD+ <=> Succinate semialdehyde + NADH + H+ (R01644, EC 1.1.1.61). Catalysed by 4-hydroxybutyrate dehydrogenase / sulfolactaldehyde 3-reductase: yihU (FRZ44_48020).
* (S)-3-Hydroxybutanoyl-CoA <=> Acetoacetyl-CoA. (S)-3-Hydroxybutanoyl-CoA + NADP+ <=> Acetoacetyl-CoA + NADPH + H+ (R01976, EC 1.1.1.157). Catalysed by 3-hydroxybutyryl-CoA dehydrogenase: FRZ44_28710, FRZ44_29920, FRZ44_46370.
* 2-Oxoglutarate => Succinyl-CoA. 2-Oxoglutarate + CoA + NAD+ <=> Succinyl-CoA + CO2 + NADH + H+ (R08549, EC 1.2.1.105). Catalysed by 2-oxoglutarate dehydrogenase E1 component: sucA; dihydrolipoyl dehydrogenase: FRZ44_25360, lpdA; 2-oxoglutarate dehydrogenase E2 component (dihydrolipoamide succinyltransferase): sucB.
* alpha-D-Glucose 6-phosphate <=> beta-D-Fructose 6-phosphate (R02740, EC 5.3.1.9). Catalysed by glucose-6-phosphate isomerase: pgi; transaldolase / glucose-6-phosphate isomerase: FRZ44_15080.
* L-Serine => Ammonia + Pyruvate. L-Serine <=> Pyruvate + Ammonia (R00220, EC 4.3.1.19). Catalysed by threonine dehydratase: FRZ44_00500, ilvA (FRZ44_20110), FRZ44_30120.
* Ammonia => Carbamoyl phosphate. ATP + Ammonia + HCO3- <=> ADP + Carbamoyl phosphate + H2O (R00150, EC 2.7.2.2). Catalysed by carbamate kinase: FRZ44_18950.
* Formate => CO2. Formate + NAD+ <=> H+ + CO2 + NADH (R00519, EC 1.17.1.9). Catalysed by formate dehydrogenase major subunit: fdhF (FRZ44_01530), FRZ44_30660, FRZ44_36130; formate dehydrogenase iron-sulfur subunit: nuoF (FRZ44_01540), FRZ44_30650; formate dehydrogenase subunit delta: FRZ44_01510; formate dehydrogenase subunit gamma: fdsG (FRZ44_01550), FRZ44_30640; formate dehydrogenase beta subunit: FRZ44_36120.
* Dimethylamine => Methylamine. Dimethylamine + H2O + Electron-transferring flavoprotein <=> Methylamine + Formaldehyde + Reduced electron-transferring flavoprotein (R01588, EC 1.5.8.1). Catalysed by dimethylamine/trimethylamine dehydrogenase: FRZ44_06770, FRZ44_10820, FRZ44_23470, FRZ44_47380.
* Trimethylamine => Dimethylamine. Trimethylamine + H2O + Electron-transferring flavoprotein <=> Dimethylamine + Formaldehyde + Reduced electron-transferring flavoprotein (R02511, EC 1.5.8.2). Catalysed by dimethylamine/trimethylamine dehydrogenase: FRZ44_06770, FRZ44_10820, FRZ44_23470, FRZ44_47380.
* D-Gluconic acid => 6-Phospho-D-gluconate. ATP + D-Gluconic acid <=> ADP + 6-Phospho-D-gluconate (R01737, EC 2.7.1.12). Catalysed by gluconokinase: FRZ44_15120.
* Formaldehyde => Formate. S-Formylglutathione + H2O <=> Formate + Glutathione (R00527, EC 3.1.2.12). Catalysed by S-formylglutathione hydrolase: FRZ44_22800.
* Formaldehyde => Formate. Glutathione + Formaldehyde <=> S-(Hydroxymethyl)glutathione (R06982, EC 4.4.1.22). Catalysed by S-(hydroxymethyl)glutathione synthase: gfa (FRZ44_12310).
* Formaldehyde => Formate. S-(Hydroxymethyl)glutathione + NAD+ <=> S-Formylglutathione + NADH + H+ (R06983, EC 1.1.1.284). Catalysed by S-(hydroxymethyl)glutathione dehydrogenase / alcohol dehydrogenase: FRZ44_12320, FRZ44_43020.
* Formamide => Formate + Ammonia. Formamide + H2O <=> Formate + Ammonia (R00524, EC 3.5.1.49). Catalysed by formamidase: FRZ44_32920.
* D-Glucono-1,5-lactone => D-Gluconic acid. D-Glucono-1,5-lactone + H2O <=> D-Gluconic acid (R01519, EC 3.1.1.17). Catalysed by gluconolactonase: FRZ44_17590, FRZ44_43270.

Modules complete in this genome
* Serine biosynthesis, glycerate-3P => serine (M00020)
* Cysteine biosynthesis, serine => cysteine (M00021)
* Citrate cycle, first carbon oxidation, oxaloacetate => 2-oxoglutarate (M00010)
* Citrate cycle, second carbon oxidation, 2-oxoglutarate => oxaloacetate (M00011)
* Glycolysis, core module involving three-carbon compounds (M00002)
* Pentose phosphate pathway (Pentose phosphate cycle) (M00004)
* PRPP biosynthesis, ribose-5P => PRPP (M00005)
* Pentose phosphate pathway, oxidative phase, glucose-6P => ribulose-5P (M00006)
* Glycolysis (Embden-Meyerhof pathway), glucose => pyruvate (M00001)
* Pentose phosphate pathway, non-oxidative phase, fructose-6P => ribose-5P (M00007)
* Citrate cycle (TCA cycle, Krebs cycle) (M00009)
* Propanoyl-CoA metabolism, propanoyl-CoA => succinyl-CoA (M00741)
* Glycine cleavage system (M00621)
* CAM (Crassulacean acid metabolism), dark (M00168)
* Pyruvate oxidation, pyruvate => acetyl-CoA (M00307)
* CAM (Crassulacean acid metabolism), light (M00169)
